One subsystem of AGORA2 Streptococcus agalactiae BSU451, a genome-scale metabolic model of Streptococcus agalactiae BSU451, version 2.01: 32 reactions and 50 genes.

1. 6-phospho-beta-glucosidase, EC 3.2.1.86
   Water + Salicin 6-phosphate -> 2-(Hydroxymethyl)phenol + D-Glucose 6-phosphate  (cytosol)
   Genes: QOR44_RS03780 or WP_017647125.1 or SAG0101_RS115950 or SAG0101_RS114570

2. alpha-D-Glucose 6-phosphate ketol-isomerase, EC 5.3.1.9
   D-Glucose 6-phosphate <-> beta-D-glucose 6-phosphate  (cytosol)
   Genes: SAG0101_RS118910 or QOR44_RS02235

3. beta-D-Glucose 6-phosphate ketol-isomerase, EC 5.3.1.9
   beta-D-glucose 6-phosphate <-> D-Fructose 6-phosphate  (cytosol)
   Genes: QOR44_RS02235 or SAG0101_RS118910

4. Phosphofructokinase, EC 2.7.1.11
   ATP + D-Fructose 6-phosphate -> ADP + D-Fructose 1,6-bisphosphate + proton  (cytosol)
   Genes: 1105232.3.1219_22.peg

5. Fructose-Bisphosphate Aldolase, EC 4.1.2.13
   D-Fructose 1,6-bisphosphate <-> Dihydroxyacetone phosphate + Glyceraldehyde 3-phosphate  (cytosol)
   Genes: 1105232.3.2063_5.peg

6. Triose-Phosphate Isomerase, EC 5.3.1.1
   Dihydroxyacetone phosphate <-> Glyceraldehyde 3-phosphate  (cytosol)
   Genes: 1105232.3.1368_45.peg

7. glyceraldehyde-3-phosphate dehydrogenase (NADP+) irreversible
   Glyceraldehyde 3-phosphate + Water + Nicotinamide adenine dinucleotide phosphate -> 3-Phospho-D-glycerate + 2 proton + Nicotinamide adenine dinucleotide phosphate - reduced  (cytosol)
   Genes: SAG0101_RS114725

8. Phosphoglycerate Kinase, EC 2.7.2.3
   3-Phospho-D-glycerate + ATP <-> 3-Phospho-D-glyceroyl phosphate + ADP  (cytosol)
   Genes: 1105232.3.1728_30.peg

9. Glyceraldehyde-3-Phosphate Dehydrogenase, EC 1.2.1.12, 1.2.1.59
   Glyceraldehyde 3-phosphate + Nicotinamide adenine dinucleotide + hydrogenphosphate <-> 3-Phospho-D-glyceroyl phosphate + proton + Nicotinamide adenine dinucleotide - reduced  (cytosol)

10. D-Glyceraldehyde-3-phosphate:NADP+ oxidoreductase(phosphorylating), EC 1.2.1.13, 1.2.1.59
   Glyceraldehyde 3-phosphate + Nicotinamide adenine dinucleotide phosphate + hydrogenphosphate <-> 3-Phospho-D-glyceroyl phosphate + proton + Nicotinamide adenine dinucleotide phosphate - reduced  (cytosol)
   Genes: 1105232.3.1309_12.peg

11. Phosphoglycerate Mutase, EC 5.4.2.1, 5.4.2.11, 5.4.2.12
   D-Glycerate 2-phosphate <-> 3-Phospho-D-glycerate  (cytosol)
   Genes: 1105232.3.1367_33.peg

12. Fructose-Bisphosphatase, EC 3.1.3.11
   D-Fructose 1,6-bisphosphate + Water -> D-Fructose 6-phosphate + hydrogenphosphate  (cytosol)
   Genes: 1105232.3.801_9.peg

13. Glucose-6-Phosphate Isomerase, EC 5.3.1.9
   D-Glucose 6-phosphate <-> D-Fructose 6-phosphate  (cytosol)
   Genes: 1105232.3.433_27.peg

14. Phosphoglucomutase, EC 5.4.2.2, 5.4.2.5, 5.4.2.8
   D-Glucose 1-phosphate <-> D-Glucose 6-phosphate  (cytosol)
   Genes: WP_017647075.1 or SAG0101_RS115780 or WP_017647127.1

15. Salicin 6 phosphate glucohydrolase, EC 3.2.1.86
   Water + Salicin 6-phosphate -> 2-(Hydroxymethyl)phenol + beta-D-glucose 6-phosphate  (cytosol)
   Genes: (SAG0101_RS115950 or SAG0101_RS114570 or QOR44_RS03780 or WP_017647125.1) or (SAG0101_RS114570 or SAG0101_RS115950 or QOR44_RS03780 or WP_017647125.1)

16. Arbutin 6-phosphate glucohydrolase, EC 3.2.1.86
   Arbutin 6-phosphate + Water -> D-Glucose 6-phosphate + Hydroquinone  (cytosol)
   Genes: WP_017647125.1 or QOR44_RS03780 or SAG0101_RS114570 or SAG0101_RS115950

17. Arbutin 6-phosphate glucohydrolase, EC 3.2.1.86
   Arbutin 6-phosphate + Water -> beta-D-glucose 6-phosphate + Hydroquinone  (cytosol)
   Genes: (WP_017647125.1 or QOR44_RS03780 or SAG0101_RS114570 or SAG0101_RS115950) or (WP_017647125.1 or QOR44_RS03780 or SAG0101_RS114570 or SAG0101_RS115950)

18. Acetyl Coenzyme A Synthetase, EC 6.2.1.1
   Acetate + ATP + Coenzyme A -> Acetyl-CoA + AMP + Diphosphate  (cytosol)

19. pyruvate dehydrogenase (dihydrolipoamide) reversible, EC 2.3.1.12
   S-Acetyldihydrolipoamide + Coenzyme A <-> Acetyl-CoA + dihydrolipoamide  (cytosol)
   Genes: SAG0101_RS114995

20. pyruvate dehydrogenase (dihydrolipoamide dehydrogenase), EC 1.8.1.4
   dihydrolipoamide + Nicotinamide adenine dinucleotide -> proton + lipoamide + Nicotinamide adenine dinucleotide - reduced  (cytosol)
   Genes: SAG0101_RS115000 or SAG0101_RS111150

21. alcohol dehydrogenase (ethanol), EC 1.1.1.1, 1.1.1.71
   Ethanol + Nicotinamide adenine dinucleotide <-> Acetaldehyde + proton + Nicotinamide adenine dinucleotide - reduced  (cytosol)
   Genes: (QOR44_RS07990 or SAG0101_RS112155 or SAG0101_RS112160) or (SAG0101_RS112160 or SAG0101_RS112155 or QOR44_RS07990)

22. 6-phospho-beta-glucosidase, EC 3.2.1.86
   6-Phospho-beta-D-glucosyl-(1,4)-D-glucose + Water -> D-Glucose 6-phosphate + D-glucose  (cytosol)
   Genes: (SAG0101_RS115950 or SAG0101_RS114570 or QOR44_RS03780 or WP_017647125.1) or (SAG0101_RS114570 or SAG0101_RS115950 or WP_017647125.1 or QOR44_RS03780)

23. aldose 1-epimerase (glucose), reversible, EC 5.1.3.3
   beta D-glucose <-> D-glucose  (cytosol)
   Genes: SAG0101_RS117505 or QOR44_RS02455 or SAG0101_RS117500

24. Hexokinase (D-Glucose:ATP), EC 2.7.1.1, 2.7.1.2
   ATP + D-glucose -> ADP + D-Glucose 6-phosphate + proton  (cytosol)
   Genes: SAG0101_RS117350 or QOR44_RS02610

25. Enolase, EC 4.2.1.11
   D-Glycerate 2-phosphate <-> Water + Phosphoenolpyruvate  (cytosol)
   Genes: 1105232.3.847_3.peg

26. Pyruvate Kinase, EC 2.7.1.40
   ADP + proton + Phosphoenolpyruvate -> ATP + Pyruvate  (cytosol)
   Genes: 1105232.3.1218_36.peg

27. L-Lactate Dehydrogenase, EC 1.1.1.27
   L-lactate + Nicotinamide adenine dinucleotide <-> proton + Nicotinamide adenine dinucleotide - reduced + Pyruvate  (cytosol)
   Genes: (QOR44_RS00905 or SAG0101_RS111075 or SAG0101_RS115240 or QOR44_RS04470) or (QOR44_RS04470 or QOR44_RS00905 or SAG0101_RS115240 or SAG0101_RS111075)

28. Pyruvate,phosphate dikinase., EC 2.7.9.1
   ATP + hydrogenphosphate + Pyruvate -> AMP + proton + Phosphoenolpyruvate + Diphosphate  (cytosol)
   Genes: ppdK or SAG0101_RS117955

29. fructose-1-phosphate kinase, EC 2.7.1.56
   ATP + D-Fructose 1-phosphate -> ADP + D-Fructose 1,6-bisphosphate + proton  (cytosol)
   Genes: (QOR44_RS09125 or WP_017646969.1 or SAG0101_RS120355 or SAG0101_RS113255 or SAG0101_RS120320) and (pfkB or SAG0101_RS119925 or SAG0101_RS120320 or WP_000118168.1)

30. glucose-1-phosphate adenylyltransferase, EC 2.7.7.27
   ATP + D-Glucose 1-phosphate + proton -> ADP alpha-D-glucoside(2-) + Diphosphate  (cytosol)
   Genes: SAG0101_RS114875 and (QOR44_RS04090 or SAG0101_RS114870)

31. ATPD-glucose 6-phosphotransferase, EC 2.7.1.1
   ATP + beta D-glucose -> ADP + beta-D-glucose 6-phosphate + proton  (cytosol)
   Genes: QOR44_RS02610 or SAG0101_RS117350

32. Phosphofructokinase, EC 2.7.1.11
   ATP + D-Tagatose 6-phosphate -> ADP + proton + D-Tagatose 1,6-biphosphate  (cytosol)
   Genes: ((QOR44_RS09125 or WP_017646969.1 or SAG0101_RS120355 or SAG0101_RS113255 or SAG0101_RS120320) and (WP_000118168.1 or SAG0101_RS120320 or SAG0101_RS119925 or pfkB)) or SAG0101_RS115155 or SAG0101_RS113030

Subsystem: Glycolysis/gluconeogenesis